One subsystem of mbry_add_from_modelseed_4.xml_gapfill_model (xinlia/BuildGEM), a genome-scale metabolic model of an organism or community that the file does not name: 7 reactions.
The model file names no subsystems; reactions are grouped by the subsystem or pathway that their identifiers have in BiGG, VMH, KEGG or MetaCyc, so a group may be only a fragment of its pathway.

- Perillaldehyde + H2O + NAD => Perillic acid + NADH + 2 H+ in the cytosol. Aldehyde:NAD+ oxidoreductase (EC 1.2.1.3), no gene assigned.
- trans-2-Methyl-5-isopropylhexa-2,5-dienoyl-CoA + H2O => 3-Hydroxy-2,6-dimethyl-5-methylene-heptanoyl-CoA in the cytosol. trans-2-Methyl-5-isopropylhexa-2,5-dienoyl-CoA hydro-lyase (EC 4.2.1.17), no gene assigned.
- cis-2-Methyl-5-isopropylhexa-2,5-dienoyl-CoA + H2O => 3-Hydroxy-2,6-dimethyl-5-methylene-heptanoyl-CoA in the cytosol. cis-2-Methyl-5-isopropylhexa-2,5-dienoyl-CoA hydro-lyase (EC 4.2.1.17), no gene assigned.
- (3S,6S)-6-Isopropenyl-3-methyl-2-oxo-oxepanone => (5S)-6-Hydroxy-5-isopropenyl-2-methylhexanoate in the cytosol. monoterpene epsilon-lactone hydrolase (EC 3.1.1.83), no gene assigned.
- (4S,7R)-4-Isopropenyl-7-methyl-2-oxo-oxepanone + H2O => (3S)-6-Hydroxy-3-isopropenyl-heptanoate + H+ in the cytosol. 4-isopropenyl-7-methyloxepan-2-one lactonohydrolase (EC 3.1.1.83), no gene assigned.
- (3S,6R)-6-Isopropenyl-3-methyl-2-oxo-oxepanone => (5R)-6-Hydroxy-5-isopropenyl-2-methylhexanoate in the cytosol. isopropenylmethyloxepan-2-one lactonohydrolase (EC 3.1.1.83), no gene assigned.
- (4R,7R)-4-Isopropenyl-7-methyl-2-oxo-oxepanone => (3R)-6-Hydroxy-3-isopropenyl-heptanoate in the cytosol. monoterpene epsilon-lactone hydrolase (EC 3.1.1.83), no gene assigned.

Subsystem: Limonene and pinene degradation